One subsystem of 180_genome (pavan-kumar-s/community_modelling), a genome-scale metabolic model of an organism or community that the file does not name: 3 reactions and 1 gene.

1. UDPglucose 4-epimerase, EC 5.1.3.2
   UDP-glucose <=> UDP-galactose  (cytosol)
   Genes: NODE_1_2131352_2132332

2. UDP-N-acetyl-D-glucosamine 4-epimerase, EC 5.1.3.2
   UDP-N-acetylglucosamine <=> UDP-N-acetyl-D-galactosamine  (cytosol)
   Genes: NODE_1_2131352_2132332

3. dTDPglucose 4-epimerase, EC 5.1.3.2
   dTDPglucose <=> dTDP-galactose  (cytosol)
   Genes: NODE_1_2131352_2132332

Subsystem: UDP-alpha-D-galactose biosynthesis